DF (cumbof/muODE): L-alanine degradation I
Organism: an organism or community that the file does not name
6 reactions and 2 genes.

- L-Alanine <-> D-Alanine in the cytosol. alanine racemase (EC 5.1.1.10, 5.1.1.1), encoded by CP102279_1_1522 or CP102279_1_2165. KEGG R00401; MetaNetX MNXR95693.
- L-Glutamine <-> D-Glutamine in the cytosol. glutamine racemase (EC 5.1.1.10, 5.1.1.1), encoded by CP102279_1_1522 or CP102279_1_2165. KEGG R00579; MetaNetX MNXR106589.
- L-Serine <-> D-Serine in the cytosol. serine racemase (EC 5.1.1.10, 5.1.1.1), encoded by CP102279_1_1522 or CP102279_1_2165. KEGG R00589; MetaNetX MNXR104348.
- Ornithine <-> D-Ornithine in the cytosol. ornithine racemase (EC 5.1.1.10, 5.1.1.1), encoded by CP102279_1_1522 or CP102279_1_2165. KEGG R00672; MetaNetX MNXR106636.
- L-Cysteine <-> D-Cysteine in the cytosol. 2-Amino-3-mercaptopropionic acid racemase (EC 5.1.1.10, 5.1.1.1), encoded by CP102279_1_1522 or CP102279_1_2165. KEGG R00903; MetaNetX MNXR106740.
- L-Amino acid <-> D-Amino acid in the cytosol. amino-acid racemase (EC 5.1.1.10, 5.1.1.1), encoded by CP102279_1_1522 or CP102279_1_2165. KEGG R01265; MetaNetX MNXR106895.